One subsystem of SRR9206468.asm1 (Gibbons-Lab/2021_microbiome_course_data), a genome-scale metabolic model of an organism or community that the file does not name: 21 reactions and 21 genes.
The model file names no subsystems; reactions are grouped by the subsystem or pathway that their identifiers have in BiGG, VMH, KEGG or MetaCyc, so a group may be only a fragment of its pathway.

- L-Alanine + (S)-Methylmalonate semialdehyde <=> L-3-Amino-isobutanoate + Pyruvate in the cytosol. L 3 aminoisobutyrate transaminase, encoded by k141_8_41.
- 2-Oxobutanoate + H+ + Pyruvate => (S)-2-Aceto-2-hydroxybutanoate + CO2 in the cytosol. 2-aceto-2-hydroxybutanoate synthase (EC 2.2.1.6), encoded by k141_14_238 or k141_154_32 or k141_69_99 or (k141_153_21 and k141_154_32) or (k141_153_21 and k141_69_99). Rhea 27654, 27655; KEGG R08648; MetaNetX MNXR95260.
- (S)-2-Aceto-2-hydroxybutanoate + H+ + NADPH <=> (R)-2,3-Dihydroxy-3-methylpentanoate + NADP+ in the cytosol. Ketol-acid reductoisomerase (2-Acetolactate) (EC 1.1.1.86), encoded by k141_69_102. Rhea 13493, 13494; MetaNetX MNXR100902.
- (R)-2,3-Dihydroxy-3-methylpentanoate => (S)-3-Methyl-2-oxopentanoate + H2O in the cytosol. Dihydroxy-acid dehydratase (2,3-dihydroxy-3-methylpentanoate) (EC 4.2.1.9), encoded by k141_69_98. Rhea 27694, 27695; KEGG R05070; MetaNetX MNXR97359.
- 2-Oxoglutarate + L-Isoleucine <=> (S)-3-Methyl-2-oxopentanoate + L-Glutamate in the cytosol. Isoleucine transaminase (EC 2.6.1.42), encoded by k141_17_19. Rhea 24801, 24802; KEGG R02199; MetaNetX MNXR96228.
- 2-Oxoglutarate + L-Leucine <=> 4-Methyl-2-oxopentanoate + L-Glutamate in the cytosol. Leucine transaminase (EC 2.6.1.42, 2.6.1.6, 2.6.1.67), encoded by k141_17_19. Rhea 18321, 18322; KEGG R01090; MetaNetX MNXR96229.
- 2-Oxoglutarate + L-Valine <=> 3-Methyl-2-oxobutanoate + L-Glutamate in the cytosol. Valine transaminase (EC 2.6.1.42, 2.6.1.6), encoded by k141_125_35 or k141_17_19. Rhea 24813, 24814; KEGG R01214; MetaNetX MNXR96230.
- 3-Methyl-2-oxobutanoate + Acetyl-CoA + H2O => 3-Carboxy-3-hydroxy-4-methylpentanoate + CoA + H+ in the cytosol. 2-isopropylmalate synthase (EC 2.3.3.13), encoded by k141_65_12 or k141_65_15. Rhea 21524, 21525; KEGG R01213; MetaNetX MNXR100879.
- 2-Isopropylmaleate + H2O <=> 3-Carboxy-3-hydroxy-4-methylpentanoate in the cytosol. 2-isopropylmalate hydratase (EC 4.2.1.33), encoded by k141_65_13 or k141_65_14 or (k141_65_13 and k141_65_14). Rhea 16293, 16294; KEGG R03968; MetaNetX MNXR100826.
- 3-Methyl-2-oxobutanoate + L-Alanine <=> Pyruvate + L-Valine in the cytosol. Valine-pyruvate aminotransferase (EC 2.6.1.66), encoded by k141_29_30. Rhea 22912, 22913; KEGG R01215; MetaNetX MNXR105217.
- H+ + 2 Pyruvate => (S)-2-Acetolactate + CO2 in the cytosol. Acetolactate synthase (EC 2.2.1.6), encoded by k141_14_238 or k141_154_32 or k141_69_99 or (k141_153_21 and k141_154_32) or (k141_153_21 and k141_69_99). Rhea 25249, 25250; KEGG R00226; MetaNetX MNXR95271.
- (R)-2,3-Dihydroxy-3-methylbutanoate + NADP+ <=> (S)-2-Acetolactate + H+ + NADPH in the cytosol. Ketol-acid reductoisomerase (2,3-dihydroxy-3-methylbutanoate) (EC 1.1.1.383, 1.1.1.86), encoded by k141_69_102. Rhea 22068, 22069; KEGG R04439; MetaNetX MNXR97523.
- (R)-2,3-Dihydroxy-3-methylbutanoate => 3-Methyl-2-oxobutanoate + H2O in the cytosol. Dihydroxy-acid dehydratase (2,3-dihydroxy-3-methylbutanoate) (EC 4.2.1.9), encoded by k141_69_98. Rhea 24809, 24810; KEGG R04441; MetaNetX MNXR97358.
- 2 methylbutyraldehyde + NADH <=> H+ + Isobutanol + NAD+ in the cytosol. IBHH, encoded by k141_24_3.
- 3-Carboxy-2-hydroxy-4-methylpentanoate + NAD+ => 3-Carboxy-4-methyl-2-oxopentanoate + H+ + NADH in the cytosol. 3-isopropylmalate dehydrogenase (EC 1.1.1.85), encoded by k141_65_16 or k141_69_105. Rhea 10892, 10893; KEGG R04426; MetaNetX MNXR100878.
- 3-Carboxy-4-methyl-2-oxopentanoate + H+ => 4-Methyl-2-oxopentanoate + CO2 in the cytosol. 2-Oxo-4-methyl-3-carboxypentanoate decarboxylation (EC 1.1.1.85), encoded by k141_65_16 or k141_69_105 (can also be spontaneous). Rhea 25078, 25079; KEGG R01652; MetaNetX MNXR102180.
- 3-Carboxy-2-hydroxy-4-methylpentanoate <=> 2-Isopropylmaleate + H2O in the cytosol. 3-isopropylmalate dehydratase (EC 4.2.1.33), encoded by k141_65_13 or k141_65_14 or (k141_65_13 and k141_65_14). Rhea 10676, 10677; KEGG R04001; MetaNetX MNXR100827.
- 3-Methylbutanoic acid + ATP + CoA => AMP + Isovaleryl-CoA + Diphosphate in the cytosol. Isovaleryl CoA synthetase, encoded by k141_80_3.
- FAD + 2-methylbutanoyl-CoA => Trans-2-Methylbut-2-enoyl-CoA + FADH2 + 4 H+ in the cytosol. MB2CFO, encoded by k141_154_21.
- L-Threonine => 2-Oxobutanoate + Ammonium in the cytosol. L-threonine deaminase (EC 4.3.1.19), encoded by k141_14_94 or k141_153_58 or k141_69_99. Rhea 22108, 22109; KEGG R00996; MetaNetX MNXR104714.
- 2-Oxobutanoate + Hydroxy ethyl Thiamin diphosphate => (S)-2-Aceto-2-hydroxybutanoate + Thiamine diphosphate in the cytosol. Isoleucine biosynthesi step i, encoded by k141_69_99. MetaNetX MNXR105294.

Genes: k141_8_41, k141_14_238, k141_154_32, k141_69_99, k141_153_21, k141_69_98, k141_24_3, k141_17_19, k141_65_16, k141_69_105, k141_65_13, k141_65_14, k141_65_12, k141_65_15, k141_80_3, k141_69_102, k141_154_21, k141_14_94, k141_153_58, k141_125_35, k141_29_30

Subsystem: Valine, leucine, and isoleucine metabolism